filtered-Reactions.tbl (DriesClose/Validation-PaRMMoSaHN): cob(II)yrinate a,c-diamide biosynthesis II (late cobalt incorporation)
Organism: an organism or community that the file does not name
5 reactions and 2 genes.

1. S-Adenosyl-L-methionine:uroporphyrin-III C-methyltransferase (rxn02287_c0), EC 2.1.1.107
   2 S-Adenosyl-L-methionine + UroporphyrinogenIII ⇌ H+ + 2 S-Adenosyl-homocysteine + Precorrin 2  (cytosol)
   Genes: NOEMGP_03065

2. S-adenosyl-L-methionine:precorrin-4 C11 methyltransferase (rxn03514_c0), EC 2.1.1.133
   S-Adenosyl-L-methionine + Precorrin 4 ⇌ H+ + S-Adenosyl-homocysteine + Precorrin 5  (cytosol)
   Genes: NOEMGP_03215

3. S-adenosyl-L-methionine:uroporphyrinogen-III C-methyltransferase (rxn05005_c0), EC 2.1.1.107
   S-Adenosyl-L-methionine + UroporphyrinogenIII ⇌ H+ + S-Adenosyl-homocysteine + Precorrin 1  (cytosol)
   Genes: NOEMGP_03065

4. S-adenosyl-L-methionine:precorrin-1 C-methyltransferase (rxn05006_c0), EC 2.1.1.107
   S-Adenosyl-L-methionine + Precorrin 1 ⇌ S-Adenosyl-homocysteine + Precorrin 2  (cytosol)
   Genes: NOEMGP_03065

5. cobalt-precorrin-4 methyltransferase (rxn04048_c0), EC 2.1.1.133
   S-Adenosyl-L-methionine + Cobalt-precorrin 4 → H+ + S-Adenosyl-homocysteine + Cobalt-precorrin 5  (cytosol)
   Genes: NOEMGP_03215